BU (cumbof/muODE): myo-inositol biosynthesis
Organism: an organism or community that the file does not name
4 reactions and 1 gene.

1. 1D-myo-inositol-3-phosphate lyase (isomerizing) (rxn05072_c0), EC 5.5.1.4
   D-glucose-6-phosphate ⇌ Inositol 3-phosphate  (cytosol)
   Genes: CP102263_1_2156

2. 1D-myo-inositol-3-phosphate lyase (isomerizing) (rxn15668_c0), EC 5.5.1.4
   6-O-phosphonato-alpha-D-glucopyranose ⇌ Inositol 3-phosphate  (cytosol)
   Genes: CP102263_1_2156

3. 1D-myo-inositol-3-phosphate lyase (isomerizing) (rxn15669_c0), EC 5.5.1.4
   beta-D-Glucose 6-phosphate ⇌ Inositol 3-phosphate  (cytosol)
   Genes: CP102263_1_2156

4. myo-Inositol Synthesis (rxn33927_c0), EC 5.5.1.4
   H2O + D-glucose-6-phosphate → Phosphate + L-Inositol  (cytosol)
   Genes: CP102263_1_2156